Pathway: Lipoic acid metabolism - Bacillus subtilis BSn5
KEGG pathway bsn00785
Organism: Bacillus subtilis BSn5 (Prokaryotes > Bacteria > Bacilli > Bacillus)
Derived from the reference map by orthology, which does not show that the pathway is active here.
Only part of this genome's gene assignments is listed here.
Class: Metabolism > Metabolism of cofactors and vitamins

Pyruvate oxidation, pyruvate => acetyl-CoA (module M00307, complete in this genome)
1) Pyruvate + Thiamin diphosphate => 2-(alpha-Hydroxyethyl)thiamine diphosphate. Pyruvate + Thiamin diphosphate <=> 2-(alpha-Hydroxyethyl)thiamine diphosphate + CO2 (R00014, EC 1.2.4.1). Catalysed by pyruvate dehydrogenase E1 component subunit alpha: BSn5_19365; pyruvate dehydrogenase E1 component subunit beta: BSn5_19370.
2) 2-(alpha-Hydroxyethyl)thiamine diphosphate + Enzyme N6-(lipoyl)lysine <=> [Dihydrolipoyllysine-residue acetyltransferase] S-acetyldihydrolipoyllysine + Thiamin diphosphate (R03270, EC 1.2.4.1). Catalysed by pyruvate dehydrogenase E1 component subunit alpha: BSn5_19365; pyruvate dehydrogenase E1 component subunit beta: BSn5_19370.
3) [Dihydrolipoyllysine-residue acetyltransferase] S-acetyldihydrolipoyllysine => Acetyl-CoA + Enzyme N6-(dihydrolipoyl)lysine. Acetyl-CoA + Enzyme N6-(dihydrolipoyl)lysine <=> CoA + [Dihydrolipoyllysine-residue acetyltransferase] S-acetyldihydrolipoyllysine (R02569, EC 2.3.1.12). Catalysed by pyruvate dehydrogenase E2 component (dihydrolipoyllysine-residue acetyltransferase): BSn5_15945, BSn5_19375.
- Alternative to steps 1-3: Pyruvate => Acetyl-CoA. Pyruvate + CoA + NAD+ <=> Acetyl-CoA + CO2 + NADH + H+ (R00209, EC 1.2.1.104). Catalysed by pyruvate dehydrogenase E1 component subunit alpha: BSn5_19365; pyruvate dehydrogenase E1 component subunit beta: BSn5_19370; dihydrolipoyl dehydrogenase: BSn5_02565, acoL (BSn5_15950), BSn5_19380; pyruvate dehydrogenase E2 component (dihydrolipoyllysine-residue acetyltransferase): BSn5_15945, BSn5_19375.
4) Enzyme N6-(dihydrolipoyl)lysine <=> Enzyme N6-(lipoyl)lysine. Enzyme N6-(dihydrolipoyl)lysine + NAD+ <=> Enzyme N6-(lipoyl)lysine + NADH + H+ (R07618, EC 1.8.1.4). Catalysed by dihydrolipoyl dehydrogenase: BSn5_02565, acoL, BSn5_19380.

Glycine cleavage system (module M00621, complete in this genome)
1) Glycine + Lipoylprotein <=> [Protein]-S8-aminomethyldihydrolipoyllysine + CO2 (R03425, EC 1.4.4.2). Catalysed by glycine cleavage system P protein (glycine dehydrogenase) subunit 1: BSn5_02830; glycine cleavage system P protein (glycine dehydrogenase) subunit 2: BSn5_02825.
2) [Protein]-S8-aminomethyldihydrolipoyllysine + Tetrahydrofolate <=> Dihydrolipoylprotein + 5,10-Methylenetetrahydrofolate + Ammonia (R04125, EC 2.1.2.10). Catalysed by glycine cleavage system T protein (aminomethyltransferase): gcvT (BSn5_02835).
3) Dihydrolipoylprotein <=> Lipoylprotein. Dihydrolipoylprotein + NAD+ <=> Lipoylprotein + NADH + H+ (R03815, EC 1.8.1.4). Catalysed by dihydrolipoyl dehydrogenase: BSn5_02565, acoL, BSn5_19380.
4) From the substrate of step 2: Glycine + Tetrahydrofolate => Ammonia + 5,10-Methylenetetrahydrofolate. Glycine + Tetrahydrofolate + NAD+ <=> 5,10-Methylenetetrahydrofolate + Ammonia + CO2 + NADH + H+ (R01221, EC 1.4.1.27). Catalysed by glycine cleavage system P protein (glycine dehydrogenase) subunit 1: BSn5_02830; glycine cleavage system P protein (glycine dehydrogenase) subunit 2: BSn5_02825; dihydrolipoyl dehydrogenase: BSn5_02565, acoL, BSn5_19380; glycine cleavage system T protein (aminomethyltransferase): gcvT; glycine cleavage system H protein: BSn5_07300.

Lipoic acid biosynthesis, animals and bacteria, octanoyl-ACP => dihydrolipoyl-H => dihydrolipoyl-E2 (module M00883, complete in this genome)
1) Octanoyl-[acp] => [Glycine cleavage system H]-N6-octanoyl-L-lysine. Octanoyl-[acp] + Glycine cleavage system H <=> [Glycine cleavage system H]-N6-octanoyl-L-lysine + Acyl-carrier protein (R12428, EC 2.3.1.181). Catalysed by lipoyl(octanoyl) transferase: BSn5_02815.
2) [Glycine cleavage system H]-N6-octanoyl-L-lysine => Dihydrolipoylprotein. [Glycine cleavage system H]-N6-octanoyl-L-lysine + [Fe-S] cluster scaffold protein carrying a [4Fe-4S]2+ cluster + 2 S-Adenosyl-L-methionine + 2 Reduced [2Fe-2S] ferredoxin + 8 H+ <=> Dihydrolipoylprotein + [Fe-S] cluster scaffold protein + 2 Hydrogen sulfide + 4 Fe2+ + 2 L-Methionine + 2 5'-Deoxyadenosine + 2 Oxidized [2Fe-2S] ferredoxin (R12424, EC 2.8.1.8). Catalysed by lipoyl synthase: BSn5_07055.
3) Dihydrolipoylprotein => Enzyme N6-(dihydrolipoyl)lysine. Dihydrolipoylprotein + Lipoyl-carrier protein E2 <=> Glycine cleavage system H + Enzyme N6-(dihydrolipoyl)lysine (R12432, EC 2.3.1.204). Catalysed by lipoyl-[GcvH]:protein N-lipoyltransferase: BSn5_09810.

Further reactions
- [Lipoyl-carrier protein E2]-N6-octanoyl-L-lysine => Enzyme N6-(dihydrolipoyl)lysine. [Lipoyl-carrier protein E2]-N6-octanoyl-L-lysine + [Fe-S] cluster scaffold protein carrying a [4Fe-4S]2+ cluster + 2 S-Adenosyl-L-methionine + 2 Reduced [2Fe-2S] ferredoxin + 8 H+ <=> Enzyme N6-(dihydrolipoyl)lysine + [Fe-S] cluster scaffold protein + 2 Hydrogen sulfide + 4 Fe2+ + 2 L-Methionine + 2 5'-Deoxyadenosine + 2 Oxidized [2Fe-2S] ferredoxin (R12423, EC 2.8.1.8). Catalysed by lipoyl synthase: BSn5_07055.
- Links Enzyme N6-(dihydrolipoyl)lysine + 2-Methylpropanoyl-CoA and [Dihydrolipoyllysine-residue (2-methylpropanoyl)transferase] S-(2-methylpropanoyl)dihydrolipoyllysine. 2-Methylpropanoyl-CoA + Enzyme N6-(dihydrolipoyl)lysine <=> CoA + [Dihydrolipoyllysine-residue (2-methylpropanoyl)transferase] S-(2-methylpropanoyl)dihydrolipoyllysine (R02662, EC 2.3.1.168). Catalysed by 2-oxoisovalerate dehydrogenase E2 component (dihydrolipoyl transacylase): BSn5_02550.
- Links Enzyme N6-(dihydrolipoyl)lysine + (S)-2-Methylbutanoyl-CoA and [Dihydrolipoyllysine-residue (2-methylpropanoyl)transferase] S-(2-methylbutanoyl)dihydrolipoyllysine. (S)-2-Methylbutanoyl-CoA + Enzyme N6-(dihydrolipoyl)lysine <=> CoA + [Dihydrolipoyllysine-residue (2-methylpropanoyl)transferase] S-(2-methylbutanoyl)dihydrolipoyllysine (R03174, EC 2.3.1.168). Catalysed by 2-oxoisovalerate dehydrogenase E2 component (dihydrolipoyl transacylase): BSn5_02550.
- Links Enzyme N6-(dihydrolipoyl)lysine + 3-Methylbutanoyl-CoA and [Dihydrolipoyllysine-residue (2-methylpropanoyl)transferase] S-(3-methylbutanoyl)dihydrolipoyllysine. 3-Methylbutanoyl-CoA + Enzyme N6-(dihydrolipoyl)lysine <=> CoA + [Dihydrolipoyllysine-residue (2-methylpropanoyl)transferase] S-(3-methylbutanoyl)dihydrolipoyllysine (R04097, EC 2.3.1.168). Catalysed by 2-oxoisovalerate dehydrogenase E2 component (dihydrolipoyl transacylase): BSn5_02550.
- 2-Oxoglutarate + Thiamin diphosphate => 3-Carboxy-1-hydroxypropyl-ThPP. 2-Oxoglutarate + Thiamin diphosphate <=> 3-Carboxy-1-hydroxypropyl-ThPP + CO2 (R00621, EC 1.2.4.2). Catalysed by 2-oxoglutarate dehydrogenase E1 component: sucA (BSn5_01030).
- 3-Carboxy-1-hydroxypropyl-ThPP + Enzyme N6-(lipoyl)lysine <=> [Dihydrolipoyllysine-residue succinyltransferase] S-succinyldihydrolipoyllysine + Thiamin diphosphate (R03316, EC 1.2.4.2). Catalysed by 2-oxoglutarate dehydrogenase E1 component: sucA.
- Links Thiamin diphosphate + 3-Methyl-2-oxobutanoic acid and 2-Methyl-1-hydroxypropyl-ThPP. 3-Methyl-2-oxobutanoic acid + Thiamin diphosphate <=> 2-Methyl-1-hydroxypropyl-ThPP + CO2 (R07599, EC 1.2.4.4). Catalysed by 2-oxoisovalerate dehydrogenase E1 component subunit alpha: BSn5_02560; 2-oxoisovalerate dehydrogenase E1 component subunit beta: BSn5_02555.
- Links 2-Methyl-1-hydroxypropyl-ThPP + Enzyme N6-(lipoyl)lysine and Thiamin diphosphate + [Dihydrolipoyllysine-residue (2-methylpropanoyl)transferase] S-(2-methylpropanoyl)dihydrolipoyllysine. 2-Methyl-1-hydroxypropyl-ThPP + Enzyme N6-(lipoyl)lysine <=> [Dihydrolipoyllysine-residue (2-methylpropanoyl)transferase] S-(2-methylpropanoyl)dihydrolipoyllysine + Thiamin diphosphate (R07600, EC 1.2.4.4). Catalysed by 2-oxoisovalerate dehydrogenase E1 component subunit alpha: BSn5_02560; 2-oxoisovalerate dehydrogenase E1 component subunit beta: BSn5_02555.
- Links Thiamin diphosphate + 4-Methyl-2-oxopentanoate and 3-Methyl-1-hydroxybutyl-ThPP. 4-Methyl-2-oxopentanoate + Thiamin diphosphate <=> 3-Methyl-1-hydroxybutyl-ThPP + CO2 (R07601, EC 1.2.4.4). Catalysed by 2-oxoisovalerate dehydrogenase E1 component subunit alpha: BSn5_02560; 2-oxoisovalerate dehydrogenase E1 component subunit beta: BSn5_02555.
- Links 3-Methyl-1-hydroxybutyl-ThPP + Enzyme N6-(lipoyl)lysine and Thiamin diphosphate + [Dihydrolipoyllysine-residue (2-methylpropanoyl)transferase] S-(3-methylbutanoyl)dihydrolipoyllysine. 3-Methyl-1-hydroxybutyl-ThPP + Enzyme N6-(lipoyl)lysine <=> [Dihydrolipoyllysine-residue (2-methylpropanoyl)transferase] S-(3-methylbutanoyl)dihydrolipoyllysine + Thiamin diphosphate (R07602, EC 1.2.4.4). Catalysed by 2-oxoisovalerate dehydrogenase E1 component subunit alpha: BSn5_02560; 2-oxoisovalerate dehydrogenase E1 component subunit beta: BSn5_02555.
- Links Thiamin diphosphate + (S)-3-Methyl-2-oxopentanoic acid and 2-Methyl-1-hydroxybutyl-ThPP. (S)-3-Methyl-2-oxopentanoic acid + Thiamin diphosphate <=> 2-Methyl-1-hydroxybutyl-ThPP + CO2 (R07603, EC 1.2.4.4). Catalysed by 2-oxoisovalerate dehydrogenase E1 component subunit alpha: BSn5_02560; 2-oxoisovalerate dehydrogenase E1 component subunit beta: BSn5_02555.
- Links 2-Methyl-1-hydroxybutyl-ThPP + Enzyme N6-(lipoyl)lysine and Thiamin diphosphate + [Dihydrolipoyllysine-residue (2-methylpropanoyl)transferase] S-(2-methylbutanoyl)dihydrolipoyllysine. 2-Methyl-1-hydroxybutyl-ThPP + Enzyme N6-(lipoyl)lysine <=> [Dihydrolipoyllysine-residue (2-methylpropanoyl)transferase] S-(2-methylbutanoyl)dihydrolipoyllysine + Thiamin diphosphate (R07604, EC 1.2.4.4). Catalysed by 2-oxoisovalerate dehydrogenase E1 component subunit alpha: BSn5_02560; 2-oxoisovalerate dehydrogenase E1 component subunit beta: BSn5_02555.
- [Dihydrolipoyllysine-residue succinyltransferase] S-glutaryldihydrolipoyllysine => Enzyme N6-(dihydrolipoyl)lysine + Glutaryl-CoA. Glutaryl-CoA + Enzyme N6-(dihydrolipoyl)lysine <=> CoA + [Dihydrolipoyllysine-residue succinyltransferase] S-glutaryldihydrolipoyllysine (R02571, EC 2.3.1.61). Catalysed by 2-oxoglutarate dehydrogenase E2 component (dihydrolipoamide succinyltransferase): BSn5_01025.
- [Dihydrolipoyllysine-residue succinyltransferase] S-succinyldihydrolipoyllysine => Succinyl-CoA + Enzyme N6-(dihydrolipoyl)lysine. Succinyl-CoA + Enzyme N6-(dihydrolipoyl)lysine <=> CoA + [Dihydrolipoyllysine-residue succinyltransferase] S-succinyldihydrolipoyllysine (R02570, EC 2.3.1.61). Catalysed by 2-oxoglutarate dehydrogenase E2 component (dihydrolipoamide succinyltransferase): BSn5_01025.
- (R)-Lipoate => Lipoyl-AMP. ATP + (R)-Lipoate <=> Diphosphate + Lipoyl-AMP (R07770, EC 6.3.1.20). Catalysed by lipoate---protein ligase: BSn5_17005.
- Octanoic acid => [Lipoyl-carrier protein E2]-N6-octanoyl-L-lysine. ATP + Octanoic acid + Lipoyl-carrier protein E2 <=> [Lipoyl-carrier protein E2]-N6-octanoyl-L-lysine + AMP + Diphosphate (R12429, EC 6.3.1.20). Catalysed by lipoate---protein ligase: BSn5_17005.
- (R)-Lipoate => Lipoylprotein. ATP + (R)-Lipoate + Glycine cleavage system H <=> Lipoylprotein + AMP + Diphosphate (R12433, EC 6.3.1.20). Catalysed by lipoate---protein ligase: BSn5_17005.
- Dihydrolipoate => Dihydrolipoyl-AMP. ATP + Dihydrolipoate <=> Dihydrolipoyl-AMP + Diphosphate (R12434). Catalysed by lipoate---protein ligase: BSn5_17005.
- (R)-Lipoate => Enzyme N6-(lipoyl)lysine. ATP + (R)-Lipoate + Lipoyl-carrier protein E2 <=> Enzyme N6-(lipoyl)lysine + AMP + Diphosphate (R12449, EC 6.3.1.20). Catalysed by lipoate---protein ligase: BSn5_17005.

Modules complete in this genome
- Glycine cleavage system (M00621)
- Pyruvate oxidation, pyruvate => acetyl-CoA (M00307)
- Lipoic acid biosynthesis, animals and bacteria, octanoyl-ACP => dihydrolipoyl-H => dihydrolipoyl-E2 (M00883)
